A KEGG organism pathway
Organism: Helicobacter pylori UM299 (Prokaryotes > Bacteria > Campylobacterota > Helicobacter)
The steps and any description are KEGG's general ones. This genome's genes are matched to them by orthology.

## Reaction sequence 1
(1) Pimeloyl-[acyl-carrier protein] => 8-Amino-7-oxononanoate. Pimeloyl-[acyl-carrier protein] + L-Alanine <=> 8-Amino-7-oxononanoate + Acyl-carrier protein + CO2 (R10124, EC 2.3.1.47). Catalysed by 8-amino-7-oxononanoate synthase: K749_01705.
(2) New starting compound: Pimeloyl-CoA => 8-Amino-7-oxononanoate. Pimeloyl-CoA + L-Alanine <=> 8-Amino-7-oxononanoate + CoA + CO2 (R03210, EC 2.3.1.47). Catalysed by 8-amino-7-oxononanoate synthase: K749_01705.
(3) 8-Amino-7-oxononanoate => 7,8-Diaminononanoate. S-Adenosyl-L-methionine + 8-Amino-7-oxononanoate <=> S-Adenosyl-4-methylthio-2-oxobutanoate + 7,8-Diaminononanoate (R03231, EC 2.6.1.62). Catalysed by adenosylmethionine---8-amino-7-oxononanoate aminotransferase: K749_00670.
(4) 7,8-Diaminononanoate => Dethiobiotin. ATP + 7,8-Diaminononanoate + CO2 <=> ADP + Orthophosphate + Dethiobiotin (R03182, EC 6.3.3.3). Catalysed by dethiobiotin synthetase: K749_06975.
(5) Dethiobiotin => Biotin. Dethiobiotin + Sulfur donor + 2 S-Adenosyl-L-methionine + 2 e- + 2 H+ <=> Biotin + 2 L-Methionine + 2 5'-Deoxyadenosine (R01078, EC 2.8.1.6). Catalysed by biotin synthase: K749_06935.

## Reaction sequence 2 (genes listed for only part of it)
(1) Malonyl-[acyl-carrier protein] => Malonyl-[acp] methyl ester. S-Adenosyl-L-methionine + Malonyl-[acyl-carrier protein] <=> S-Adenosyl-L-homocysteine + Malonyl-[acp] methyl ester (R09543, EC 2.1.1.197). Catalysed by malonyl-CoA O-methyltransferase: K749_07505.
(2) Malonyl-[acp] methyl ester => 3-Ketoglutaryl-[acp] methyl ester. Malonyl-[acp] methyl ester + Malonyl-[acyl-carrier protein] <=> 3-Ketoglutaryl-[acp] methyl ester + CO2 + Acyl-carrier protein (R10115, EC 2.3.1.179). Catalysed by 3-oxoacyl-[acyl-carrier-protein] synthase II: K749_01495.
(3) 3-Ketoglutaryl-[acp] methyl ester => 3-Hydroxyglutaryl-[acp] methyl ester. 3-Ketoglutaryl-[acp] methyl ester + NADPH + H+ <=> 3-Hydroxyglutaryl-[acp] methyl ester + NADP+ (R10116, EC 1.1.1.100). Catalysed by 3-oxoacyl-[acyl-carrier protein] reductase: K749_01510.
(4) 3-Hydroxyglutaryl-[acp] methyl ester => Enoylglutaryl-[acp] methyl ester. 3-Hydroxyglutaryl-[acp] methyl ester <=> Enoylglutaryl-[acp] methyl ester + H2O (R10117, EC 4.2.1.59). Catalysed by 3-hydroxyacyl-[acyl-carrier-protein] dehydratase: K749_05695.
(5) Enoylglutaryl-[acp] methyl ester => Glutaryl-[acp] methyl ester. Enoylglutaryl-[acp] methyl ester + NADPH + H+ <=> Glutaryl-[acp] methyl ester + NADP+ (R10118, EC 1.3.1.10). Catalysed by enoyl-[acyl-carrier protein] reductase I: K749_04710.
(6) Glutaryl-[acp] methyl ester => 3-Ketopimeloyl-[acp] methyl ester. Glutaryl-[acp] methyl ester + Malonyl-[acyl-carrier protein] <=> 3-Ketopimeloyl-[acp] methyl ester + CO2 + Acyl-carrier protein (R10119, EC 2.3.1.179). Catalysed by 3-oxoacyl-[acyl-carrier-protein] synthase II: K749_01495.
(7) 3-Ketopimeloyl-[acp] methyl ester => 3-Hydroxypimeloyl-[acp] methyl ester. 3-Ketopimeloyl-[acp] methyl ester + NADPH + H+ <=> 3-Hydroxypimeloyl-[acp] methyl ester + NADP+ (R10120, EC 1.1.1.100). Catalysed by 3-oxoacyl-[acyl-carrier protein] reductase: K749_01510.
(8) 3-Hydroxypimeloyl-[acp] methyl ester => Enoylpimeloyl-[acp] methyl ester. 3-Hydroxypimeloyl-[acp] methyl ester <=> Enoylpimeloyl-[acp] methyl ester + H2O (R10121, EC 4.2.1.59). Catalysed by 3-hydroxyacyl-[acyl-carrier-protein] dehydratase: K749_05695.
(9) Enoylpimeloyl-[acp] methyl ester => Pimeloyl-[acyl-carrier protein] methyl ester. Enoylpimeloyl-[acp] methyl ester + NADPH + H+ <=> Pimeloyl-[acyl-carrier protein] methyl ester + NADP+ (R10122, EC 1.3.1.10). Catalysed by enoyl-[acyl-carrier protein] reductase I: K749_04710.
(10) Pimeloyl-[acyl-carrier protein] methyl ester => Pimeloyl-[acyl-carrier protein]. Reaction R09725. No gene is listed for this step.

## Further reactions
  8-Amino-7-(carboxyamino)nonanoate => Dethiobiotin. 8-Amino-7-(carboxyamino)nonanoate + ATP <=> Dethiobiotin + ADP + Orthophosphate (R12934, EC 6.3.3.3). Catalysed by dethiobiotin synthetase: K749_06975.
  Biotin => Biotinyl-5'-AMP. ATP + Biotin <=> Diphosphate + Biotinyl-5'-AMP (R01074, EC 6.3.4.15). Catalysed by BirA family transcriptional regulator, biotin operon repressor / biotin---[acetyl-CoA-carboxylase] ligase: K749_08605.
  Biotinyl-5'-AMP => Holo-[carboxylase]. Biotinyl-5'-AMP + Apo-[carboxylase] <=> AMP + Holo-[carboxylase] (R05145, EC 6.3.4.15). Catalysed by BirA family transcriptional regulator, biotin operon repressor / biotin---[acetyl-CoA-carboxylase] ligase: K749_08605.

This pathway is Biotin metabolism - Helicobacter pylori UM299.
KEGG pathway hpym00780
Class: Metabolism > Metabolism of cofactors and vitamins

Biotin (vitamin H or vitamin B7) is the essential cofactor of biotin-dependent carboxylases, such as pyruvate carboxylase and acetyl-CoA carboxylase. Mammals cannot synthesize biotin, while in bacteria, fungi, and plants it is synthesized from pimelate thioester through different pathways. In E. coli and many organisms, pimelate thioester is derived from malonyl-ACP. The pathway starts with the methylation to malonyl-ACP methyl ester, followed by the fatty acid chain elongation cycle to form pimeloyl-ACP methyl ester, which is then demethylated to form pimeloyl-ACP. Pimeloyl-ACP is converted to biotin through the final four steps in the biotin bicyclic ring assembly, which are conserved among biotin-producing organisms. In B. subtilis, biotin is derived from pimeloyl-ACP formed by oxidative cleavage of long-chain acyl-ACPs. Some bacteria synthesize biotin from pimeloyl-CoA derived from pimelate. Biotin is covalently attached to biotin-dependent carboxylase by biotin protein ligase, also known as holocarboxylase synthase in mammals, to form an active holocarboxylase. After degradation of the biotinylated carboxylase into biocytin, it is further degraded by biotinidase to release free biotin, which is recycled in holocarboxylase synthesis. Biotin is catabolized by beta-oxidation of the valeric acid side chain or oxidation of sulfur in the heterocyclic ring.

## Modules complete in this genome
  Biotin biosynthesis, pimeloyl-ACP/CoA => biotin (M00123)
